Path2Models BMID000000140362: Purine metabolism
Organism: Rhodococcus sp. (strain RHA1)
101 reactions and 192 genes.
The model assigns no subsystems; reactions are grouped by the KEGG pathway of their KEGG reaction, so a group may be only a fragment of its pathway. Arrows are two-way because the pipeline did not curate directions.

reaction | equation | compartment | EC | gene rule | PMID
ATP:pyruvate 2-O-phosphotransferase | pyruvate + ATP ⇌ H(+) + ADP + phosphoenolpyruvate | intracellular | 2.7.1.40 | RHA1_ro01007 or RHA1_ro02565 or RHA1_ro03221 or RHA1_ro04800 or RHA1_ro01315 or MetaCyc_GJJ1_1006_MONOMER or MetaCyc_GJJ1_2563_MONOMER or MetaCyc_GJJ1_3218_MONOMER or MetaCyc_GJJ1_4797_MONOMER | -
GTP:pyruvate 2-O-phosphotransferase | H(+) + pyruvate + GTP ⇌ H(+) + GDP(2-) + phosphoenolpyruvate | intracellular | 2.7.1.40 | RHA1_ro01007 or RHA1_ro02565 or RHA1_ro03221 or RHA1_ro04800 or RHA1_ro01315 | -
2'-Deoxyguanosine 5'-diphosphate:oxidized-thioredoxin 2'-oxidoreductase | thioredoxin + GDP(2-) ⇌ thioredoxin disulfide + H2O + dGDP | intracellular | 1.17.4.1 | RHA1_ro06217 or RHA1_ro06441 or RHA1_ro06442 | -
ATP:dGMP phosphotransferase | dGDP + ADP ⇌ ATP + dGMP(2-) | intracellular | 2.7.4.12, 2.7.4.8 | RHA1_ro07155 | -
2'-Deoxyguanosine 5'-monophosphate phosphohydrolase | H2O + dGMP(2-) ⇌ 2'-deoxyguanosine + phosphate | intracellular | 3.1.3.2, 3.1.3.31, 3.1.3.5, 3.1.3.6, 3.6.1.11 | RHA1_ro04127 | -
Deoxyguanosine:orthophosphate ribosyltransferase | guanine + 2-deoxy-alpha-D-ribose 1-phosphate(2-) ⇌ 2'-deoxyguanosine + phosphate | intracellular | 2.4.2.1, 2.4.2.4 | RHA1_ro06257 | -
dGTP triphosphohydrolase | H2O + dGTP(3-) ⇌ H(+) + triphosphate(4-) + 2'-deoxyguanosine | intracellular | 3.1.5.1 | RHA1_ro01216 or MetaCyc_GJJ1_1215_MONOMER | -
ATP:deoxyguanosine 5'-phosphotransferase | H(+) + dGMP(2-) + ADP ⇌ ATP + 2'-deoxyguanosine | intracellular | 2.7.1.113, 2.7.1.74 | RHA1_ro04127 | -
2'-Deoxyguanosine 5'-triphosphate diphosphohydrolase | H2O + dGTP(3-) ⇌ H(+) + diphosphate(3-) + dGMP(2-) | intracellular | 3.5.4.25, 3.6.1.-, 3.6.1.19, 3.6.1.23, 3.6.1.55, 3.6.1.56 | RHA1_ro01432 or RHA1_ro05761 | -
5-phosphoribosylamine:diphosphate phospho-alpha-D-ribosyltransferase (glutamate-amidating) | H2O + L-glutamine zwitterion + 5-phosphoribosyl diphosphate ⇌ diphosphate(3-) + 5-phosphonato-D-ribosylaminium(1-) + L-glutamate | intracellular | 2.4.2.14 | RHA1_ro04840 or MetaCyc_GJJ1_4837_MONOMER | -
Xanthosine-5'-phosphate:L-glutamine amido-ligase (AMP-forming) | H2O + 5'-xanthylate(2-) + ATP + L-glutamine zwitterion ⇌ 2 H(+) + diphosphate(3-) + GMP(3-) + AMP + L-glutamate | intracellular | 6.3.4.1, 6.3.5.2 | RHA1_ro06202 or MetaCyc_GJJ1_5354_MONOMER or MetaCyc_GJJ1_5831_MONOMER or MetaCyc_GJJ1_6885_MONOMER or MetaCyc_GJJ1_6199_MONOMER | -
5'-Phosphoribosylformylglycinamide:L-glutamine amido-ligase (ADP-forming) | H2O + ATP + L-glutamine zwitterion + N(2)-formyl-N(1)-(5-phospho-D-ribosyl)glycinamide(2-) ⇌ H(+) + 2-(Formamido)-N1-(5-prime-phosphoribosyl)acetamidine + ADP + L-glutamate + phosphate | intracellular | 6.3.5.3 | RHA1_ro04826 or RHA1_ro04827 or RHA1_ro04835 or MetaCyc_GJJ1_4824_MONOMER or MetaCyc_GJJ1_4832_MONOMER | -
2-(Formamido)-N1-(5-phosphoribosyl)acetamidine cyclo-ligase (ADP-forming) | H(+) + ATP + 2-(Formamido)-N1-(5-prime-phosphoribosyl)acetamidine ⇌ H(+) + 5-amino-1-(5-phosphonato-D-ribosyl)imidazol-3-ium + ADP + phosphate | intracellular | 6.3.3.1 | RHA1_ro04841 or MetaCyc_GJJ1_4838_MONOMER | -
5-amino-1-(5-phospho-D-ribosyl)imidazole:carbon-dioxide ligase (ADP-forming) | 2 H(+) + 5-carboxylatoamino-1-(5-O-phosphonato-D-ribosyl)imidazole(3-) + ADP + phosphate ⇌ ATP + 5-amino-1-(5-phosphonato-D-ribosyl)imidazol-3-ium + bicarbonate | intracellular | 6.3.4.18 | RHA1_ro06299 or MetaCyc_GJJ1_6296_MONOMER | -
1-(5-phospho-D-ribosyl)-5-amino-4-imidazolecarboxylate carboxy-lyase | 2 H(+) + 5-amino-1-(5-phosphonato-D-ribosyl)imidazole-4-carboxylate ⇌ CO(2) + 5-amino-1-(5-phosphonato-D-ribosyl)imidazol-3-ium | intracellular | 4.1.1.21 | MetaCyc_GJJ1_6296_MONOMER or MetaCyc_GJJ1_6297_MONOMER | -
Urea amidohydrolase | 2 H(+) + urea + H2O ⇌ CO(2) + 2 NH4(+) | intracellular | 3.5.1.5 | RHA1_ro05678 or RHA1_ro05679 or RHA1_ro05680 or MetaCyc_GJJ1_5675_MONOMER or MetaCyc_GJJ1_5676_MONOMER or MetaCyc_GJJ1_5677_MONOMER | -
2-oxo-4-hydroxy-4-carboxy-5-ureidoimidazoline decarboxylase | H(+) + 5-hydroxy-2-oxo-4-ureido-2,5-dihydro-1H-imidazole-5-carboxylate ⇌ CO(2) + Allantoin | intracellular | 4.1.1.-, 4.1.1.n1 | RHA1_ro01566 or RHA1_ro04511 or MetaCyc_GJJ1_4508_MONOMER | -
Allantoin amidohydrolase | H2O + Allantoin ⇌ H(+) + allantoate | intracellular | 3.5.2.5 | RHA1_ro02570 or MetaCyc_GJJ1_2568_MONOMER | -
Allantoate amidinohydrolase | H2O + allantoate ⇌ urea + (-)-ureidoglycolate | intracellular | 3.5.3.4 | RHA1_ro02572 or MetaCyc_GJJ1_2570_MONOMER | -
Ureidoglycine aminohydrolase | H2O + (S)-2-ureidoglycine ⇌ NH4(+) + (-)-ureidoglycolate | intracellular | 3.5.3.-, 3.5.3.9 | RHA1_ro00571 | -
Deoxyadenosine aminohydrolase | H(+) + H2O + 2'-deoxyadenosine ⇌ NH4(+) + 2'-deoxyinosine | intracellular | 3.5.4.17, 3.5.4.4 | RHA1_ro06027 or RHA1_ro06251 or MetaCyc_GJJ1_7094_MONOMER or MetaCyc_GJJ1_6024_MONOMER or MetaCyc_GJJ1_6248_MONOMER | -
Deoxyinosine:orthophosphate ribosyltransferase | hypoxanthine + 2-deoxy-alpha-D-ribose 1-phosphate(2-) ⇌ phosphate + 2'-deoxyinosine | intracellular | 2.4.2.1, 2.4.2.4 | RHA1_ro06257 | -
Adenosine aminohydrolase | H(+) + H2O + adenosine ⇌ NH4(+) + inosine | intracellular | 3.5.4.4 | RHA1_ro06027 or RHA1_ro06251 or MetaCyc_GJJ1_7094_MONOMER or MetaCyc_GJJ1_6024_MONOMER or MetaCyc_GJJ1_6248_MONOMER | -
Inosine 5'-monophosphate phosphohydrolase | inosine + phosphate ⇌ IMP(2-) + H2O | intracellular | 3.1.3.1, 3.1.3.31, 3.1.3.5 | RHA1_ro04127 | -
IMP:L-aspartate ligase (GDP-forming) | H(+) + IMP(2-) + L-aspartate(1-) + GTP ⇌ 2 H(+) + GDP(2-) + N(6)-(1,2-dicarboxylatoethyl)-AMP(4-) + phosphate | intracellular | 6.3.4.4 | RHA1_ro05551 or RHA1_ro08616 or MetaCyc_GJJ1_7895_MONOMER or MetaCyc_GJJ1_5548_MONOMER | -
N6-(1,2-dicarboxyethyl)AMP AMP-lyase (fumarate-forming) | AMP + fumarate(2-) ⇌ N(6)-(1,2-dicarboxylatoethyl)-AMP(4-) | intracellular | 4.3.2.2 | RHA1_ro04787 or MetaCyc_GJJ1_315_MONOMER or MetaCyc_GJJ1_4784_MONOMER | -
ATP:GMP phosphotransferase | H(+) + GMP(3-) + ATP ⇌ GDP(2-) + ADP | intracellular | 2.7.4.8 | RHA1_ro07155 or MetaCyc_GJJ1_7151_MONOMER | -
polyribonucleotide:phosphate guanylyltransferase | A 3'-phosphopolynucleotide + phosphate ⇌ GDP(2-) + A 3'-phosphopolynucleotide | intracellular | 2.7.7.8 | RHA1_ro06655 | -
polyribonucleotide:phosphate adenylyltransferase | A 3'-phosphopolynucleotide + phosphate ⇌ A 3'-phosphopolynucleotide + ADP | intracellular | 2.7.7.8 | RHA1_ro06655 | -
ATP:polynucleotide adenylyltransferase | ATP + A 3'-phosphopolynucleotide ⇌ diphosphate(3-) + A 3'-phosphopolynucleotide | intracellular | 2.7.7.19, 2.7.7.48, 2.7.7.6 | RHA1_ro01961 or RHA1_ro01962 or RHA1_ro06162 or RHA1_ro07156 | -
GTP:RNA guanylyltransferase (DNA-directed) | A 3'-phosphopolynucleotide + GTP ⇌ diphosphate(3-) + A 3'-phosphopolynucleotide | intracellular | 2.7.7.48, 2.7.7.6 | RHA1_ro01961 or RHA1_ro01962 or RHA1_ro06162 or RHA1_ro07156 | -
ATP diphosphate-lyase (cyclizing; 3',5'-cyclic-AMP-forming) | ATP ⇌ diphosphate(3-) + 3',5'-cyclic AMP(1-) | intracellular | 4.6.1.1 | RHA1_ro01460 or RHA1_ro01942 or RHA1_ro02184 or RHA1_ro05084 or RHA1_ro05168 or MetaCyc_GJJ1_1459_MONOMER or MetaCyc_GJJ1_1556_MONOMER or MetaCyc_GJJ1_4328_MONOMER or MetaCyc_GJJ1_5165_MONOMER or MetaCyc_GJJ1_1940_MONOMER or MetaCyc_GJJ1_2182_MONOMER or MetaCyc_GJJ1_5081_MONOMER | -
Deoxyadenosine 5'-triphosphate:DNA deoxynucleotidyltransferase (DNA-directed) | diphosphate(3-) + DNA ⇌ dATP + DNA | intracellular | 2.7.7.7 | RHA1_ro00990 or RHA1_ro01069 or RHA1_ro01126 or RHA1_ro01286 or RHA1_ro01831 or RHA1_ro02325 or RHA1_ro03667 or RHA1_ro04199 or RHA1_ro04354 or RHA1_ro05104 or RHA1_ro10065 | -
ATP:dADP phosphotransferase | ATP + dADP ⇌ dATP + ADP | intracellular | 2.7.4.6 | RHA1_ro01315 or RHA1_ro01007 or RHA1_ro02565 or RHA1_ro03221 or RHA1_ro04800 or MetaCyc_GJJ1_1314_MONOMER | -
dATP:pyruvate 2-O-phosphotransferase | pyruvate + dATP ⇌ H(+) + dADP + phosphoenolpyruvate | intracellular | 2.7.1.40 | RHA1_ro01007 or RHA1_ro02565 or RHA1_ro03221 or RHA1_ro04800 or RHA1_ro01315 | -
2'-Deoxyadenosine 5'-diphosphate:oxidized-thioredoxin 2'-oxidoreductase | thioredoxin + ADP ⇌ thioredoxin disulfide + H2O + dADP | intracellular | 1.17.4.1 | RHA1_ro06217 or RHA1_ro06441 or RHA1_ro06442 or MetaCyc_GJJ1_6214_MONOMER or MetaCyc_GJJ1_6438_MONOMER or MetaCyc_GJJ1_6439_MONOMER | -
ATP:dAMP phosphotransferase | dADP + ADP ⇌ ATP + dAMP | intracellular | 2.7.4.11, 2.7.4.3 | RHA1_ro06154 or RHA1_ro07078 | -
2'-Deoxyadenosine 5'-monophosphate phosphohydrolase | H2O + dAMP ⇌ 2'-deoxyadenosine + phosphate | intracellular | 3.1.3.5 | RHA1_ro04127 | -
Deoxyadenosine:orthophosphate ribosyltransferase | adenine + 2-deoxy-alpha-D-ribose 1-phosphate(2-) ⇌ 2'-deoxyadenosine + phosphate | intracellular | 2.4.2.1, 2.4.2.4 | RHA1_ro06257 | -
ATP:deoxyadenosine 5'-phosphotransferase | H(+) + dAMP + ADP ⇌ ATP + 2'-deoxyadenosine | intracellular | 2.7.1.74, 2.7.1.76 | RHA1_ro04127 | -
dGTP:pyruvate 2-O-phosphotransferase | pyruvate + dGTP(3-) ⇌ H(+) + dGDP + phosphoenolpyruvate | intracellular | 2.7.1.40 | RHA1_ro01007 or RHA1_ro02565 or RHA1_ro03221 or RHA1_ro04800 or RHA1_ro01315 | -
ATP:dGDP phosphotransferase | H(+) + ATP + dGDP ⇌ dGTP(3-) + ADP | intracellular | 2.7.4.6 | RHA1_ro01315 or RHA1_ro01007 or RHA1_ro02565 or RHA1_ro03221 or RHA1_ro04800 or MetaCyc_GJJ1_1314_MONOMER | -
Deoxyguanosine 5'-triphosphate:DNA deoxynucleotidyltransferase (DNA-directed) | diphosphate(3-) + DNA ⇌ dGTP(3-) + DNA | intracellular | 2.7.7.7 | RHA1_ro00990 or RHA1_ro01069 or RHA1_ro01126 or RHA1_ro01286 or RHA1_ro01831 or RHA1_ro02325 or RHA1_ro03667 or RHA1_ro04199 or RHA1_ro04354 or RHA1_ro05104 or RHA1_ro10065 | -
AMP:diphosphate phospho-D-ribosyltransferase | adenine + 5-phosphoribosyl diphosphate ⇌ diphosphate(3-) + AMP | intracellular | 2.4.2.7, 2.4.2.8 | RHA1_ro06899 or MetaCyc_GJJ1_6896_MONOMER | -
Xanthosine-5'-phosphate:ammonia ligase (AMP-forming) | 2 H(+) + diphosphate(3-) + GMP(3-) + AMP ⇌ NH4(+) + 5'-xanthylate(2-) + ATP | intracellular | 6.3.4.1, 6.3.5.2 | RHA1_ro06202 or MetaCyc_GJJ1_6199_MONOMER | -
Guanine aminohydrolase | H(+) + H2O + guanine ⇌ NH4(+) + 9H-xanthine | intracellular | 3.5.4.3 | RHA1_ro03824 or MetaCyc_GJJ1_4988_MONOMER or MetaCyc_GJJ1_3821_MONOMER | -
ATP:carbamate phosphotransferase | 2 H(+) + carbamoyl phosphate(2-) + ADP ⇌ CO(2) + NH4(+) + ATP | intracellular | 2.7.2.2 | - | -
Xanthosine:orthophosphate ribosyltransferase | 9H-xanthine + alpha-D-ribose 1-phosphate(2-) ⇌ xanthosine + phosphate | intracellular | 2.4.2.-, 2.4.2.1 | RHA1_ro06257 or MetaCyc_GJJ1_6254_MONOMER | -
Xanthosine 5'-phosphate phosphohydrolase | H2O + 5'-xanthylate(2-) ⇌ xanthosine + phosphate | intracellular | 3.1.3.5 | RHA1_ro04127 | -
Xanthosine ribohydrolase | H2O + xanthosine ⇌ 9H-xanthine + beta-D-ribose | intracellular | 3.2.2.1 | RHA1_ro00276 or RHA1_ro06433 or RHA1_ro07236 | -
Adenosine ribohydrolase | H2O + adenosine ⇌ adenine + beta-D-ribose | intracellular | 3.2.2.1, 3.2.2.7, 3.2.2.8 | RHA1_ro00276 or RHA1_ro06433 or RHA1_ro07236 or RHA1_ro06257 | -
Inosine ribohydrolase | H2O + inosine ⇌ hypoxanthine + beta-D-ribose | intracellular | 3.2.2.1, 3.2.2.2, 3.2.2.8 | RHA1_ro00276 or RHA1_ro06433 or RHA1_ro07236 | -
Guanosine ribohydrolase | H2O + guanosine ⇌ guanine + beta-D-ribose | intracellular | 3.2.2.1, 3.2.2.2, 3.2.2.8 | RHA1_ro00276 or RHA1_ro06433 or RHA1_ro07236 | -
GMP:diphosphate 5-phospho-alpha-D-ribosyltransferase | guanine + 5-phosphoribosyl diphosphate ⇌ diphosphate(3-) + GMP(3-) | intracellular | 2.4.2.22, 2.4.2.7, 2.4.2.8 | RHA1_ro04404 or RHA1_ro06899 or MetaCyc_GJJ1_4401_MONOMER | -
Guanosine 5'-monophosphate phosphohydrolase | guanosine + phosphate ⇌ GMP(3-) + H2O | intracellular | 3.1.3.1, 3.1.3.2, 3.1.3.25, 3.1.3.31, 3.1.3.5, 3.1.3.6, 3.6.1.11 | RHA1_ro04127 | -
GTP diphosphohydrolase (diphosphate-forming) | H2O + GTP ⇌ H(+) + diphosphate(3-) + GMP(3-) | intracellular | 3.5.4.25, 3.6.1.19, 3.6.1.55, 3.6.1.8, 3.6.1.9 | RHA1_ro01432 or RHA1_ro05761 | -
IMP:diphosphate phospho-D-ribosyltransferase | hypoxanthine + 5-phosphoribosyl diphosphate ⇌ diphosphate(3-) + IMP(2-) | intracellular | 2.4.2.8 | RHA1_ro04404 or MetaCyc_GJJ1_4401_MONOMER | -
IMP:NAD+ oxidoreductase | H(+) + NADH(2-) + 5'-xanthylate(2-) ⇌ IMP(2-) + H2O + NAD(+) | intracellular | 1.1.1.205 | RHA1_ro06199 or RHA1_ro06200 or RHA1_ro07243 or MetaCyc_GJJ1_151_MONOMER or MetaCyc_GJJ1_6196_MONOMER or MetaCyc_GJJ1_6197_MONOMER or MetaCyc_GJJ1_7239_MONOMER | -
Inosine 5'-triphosphate pyrophosphohydrolase | H2O + ITP(3-) ⇌ H(+) + diphosphate(3-) + IMP(2-) | intracellular | 3.6.1.-, 3.6.1.19, 3.6.1.8 | RHA1_ro01432 or RHA1_ro05761 | -
IMP 1,2-hydrolase (decyclizing) | IMP(2-) + H2O ⇌ 5-formamido-1-(5-phospho-D-ribosyl)imidazole-4-carboxamide(2-) | intracellular | 2.1.2.3, 3.5.4.10 | RHA1_ro05579 or MetaCyc_GJJ1_5576_MONOMER | -
10-Formyltetrahydrofolate:5'-phosphoribosyl-5-amino-4-imidazolecarboxamide formyltransferase | 10-formyltetrahydrofolate(2-) + 5-amino-1-(5-phospho-D-ribosyl)imidazole-4-carboxamide(2-) ⇌ 5-formamido-1-(5-phospho-D-ribosyl)imidazole-4-carboxamide(2-) + (6S)-5,6,7,8-tetrahydrofolate | intracellular | 2.1.2.3 | RHA1_ro05579 or RHA1_ro02245 or RHA1_ro05578 or MetaCyc_GJJ1_5576_MONOMER | -
5-formaminoimidazole-4-carboxamide-1-beta-D-ribofuranosyl 5'-monophosphate synthetase | ATP + 5-amino-1-(5-phospho-D-ribosyl)imidazole-4-carboxamide(2-) + formate ⇌ 5-formamido-1-(5-phospho-D-ribosyl)imidazole-4-carboxamide(2-) + ADP + phosphate | intracellular | 6.3.4.- | RHA1_ro05579 | -
10-Formyltetrahydrofolate:5'-phosphoribosylglycinamide formyltransferase | H(+) + N(2)-formyl-N(1)-(5-phospho-D-ribosyl)glycinamide(2-) + (6S)-5,6,7,8-tetrahydrofolate ⇌ 10-formyltetrahydrofolate(2-) + N(1)-(5-phospho-D-ribosyl)glycinamide(1-) | intracellular | 2.1.2.2 | RHA1_ro02245 or RHA1_ro05578 or RHA1_ro05579 or MetaCyc_GJJ1_5575_MONOMER | -
5-Phospho-D-ribosylamine:glycine ligase (ADP-forming) | H(+) + N(1)-(5-phospho-D-ribosyl)glycinamide(1-) + ADP + phosphate ⇌ glycine + ATP + 5-phosphonato-D-ribosylaminium(1-) | intracellular | 6.3.4.13 | RHA1_ro04777 or MetaCyc_GJJ1_4774_MONOMER | -
5'-Inosinate phosphoribohydrolase | hypoxanthine + D-ribose 5-phosphate ⇌ IMP(2-) + H2O | intracellular | 3.2.2.12 | RHA1_ro04404 | -
XMP:pyrophosphate phosphoribosyltransferase | 9H-xanthine + 5-phosphoribosyl diphosphate ⇌ diphosphate(3-) + 5'-xanthylate(2-) | intracellular | 2.4.2.22, 2.4.2.8 | RHA1_ro04404 | -
ATP:sulfate adenylyltransferase | H(+) + ATP + sulfate ⇌ diphosphate(3-) + adenosine 5'-phosphosulfate | intracellular | 2.7.7.4 | RHA1_ro01253 or RHA1_ro01254 or RHA1_ro01266 or RHA1_ro01267 or RHA1_ro01518 or RHA1_ro01519 or MetaCyc_GJJ1_1252_MONOMER or MetaCyc_GJJ1_1253_MONOMER or MetaCyc_GJJ1_1265_MONOMER or MetaCyc_GJJ1_1518_MONOMER | -
ATP:adenylylsulfate 3'-phosphotransferase | H(+) + 3'-phosphoadenosine-5'-phosphosulfate + ADP ⇌ adenosine 5'-phosphosulfate + ATP | intracellular | 2.7.1.25 | RHA1_ro01267 or RHA1_ro01518 or RHA1_ro01517 or MetaCyc_GJJ1_1266_MONOMER or MetaCyc_GJJ1_1517_MONOMER | -
XTP pyrophosphohydrolase | H(+) + diphosphate(3-) + 5'-xanthylate(2-) ⇌ XTP(3-) + H2O | intracellular | 3.6.1.-, 3.6.1.19 | RHA1_ro01432 or RHA1_ro05761 | -
2'-Deoxyinosine-5'-triphosphate pyrophosphohydrolase | dITP + H2O ⇌ H(+) + diphosphate(3-) + dIMP | intracellular | 3.6.1.-, 3.6.1.19 | RHA1_ro01432 or RHA1_ro05761 | -
GTP diphosphate-lyase (cyclizing; 3',5'-cyclic-GMP-forming) | diphosphate(3-) + 3',5'-cyclic GMP(1-) ⇌ GTP | intracellular | 4.6.1.1, 4.6.1.2 | RHA1_ro01460 or RHA1_ro01942 or RHA1_ro02184 or RHA1_ro05084 or RHA1_ro05168 | -
1-(5'-Phosphoribosyl)-5-amino-4-imidazolecarboxamide:pyrophosphate phosphoribosyltransferase | 5-phosphoribosyl diphosphate + 5-amino-4-imidazolecarboxyamide ⇌ diphosphate(3-) + 5-amino-1-(5-phospho-D-ribosyl)imidazole-4-carboxamide(2-) | intracellular | 2.4.2.7 | RHA1_ro06899 | -
1-(5'-Phosphoribosyl)-5-amino-4-(N-succinocarboxamide)-imidazole AMP-lyase | (2S)-2-[5-amino-1-(5-O-phosphonato-beta-D-ribosyl)imidazole-4-carboxamido]succinate ⇌ 5-amino-1-(5-phospho-D-ribosyl)imidazole-4-carboxamide(2-) + fumarate(2-) | intracellular | 4.3.2.2 | RHA1_ro04787 or MetaCyc_GJJ1_315_MONOMER or MetaCyc_GJJ1_4784_MONOMER | -
guanosine-3',5'-bis(diphosphate) 3'-diphosphohydrolase | H(+) + guanosine 3',5'-bis(diphosphate) + H2O ⇌ diphosphate(3-) + GDP(2-) | intracellular | 3.1.7.2 | MetaCyc_GJJ1_6897_MONOMER | -
ATP:GDP phosphotransferase | H(+) + GTP + ADP ⇌ ATP + GDP(2-) | intracellular | 2.7.4.6, 2.7.4.8 | RHA1_ro01315 or RHA1_ro01007 or RHA1_ro02565 or RHA1_ro03221 or RHA1_ro04800 or MetaCyc_GJJ1_1314_MONOMER | -
GTP phosphohydrolase | H(+) + H2O + GTP ⇌ H(+) + GDP(2-) + phosphate | intracellular | 3.6.1.15, 3.6.1.3, 3.6.1.5, 3.6.5.-, 3.6.5.1, 3.6.5.2, 3.6.5.3, 3.6.5.4, 3.6.5.5, 3.6.5.6, 3.6.5.n1 | MetaCyc_GJJ1_962_MONOMER or MetaCyc_GJJ1_1482_MONOMER or MetaCyc_GJJ1_1919_MONOMER or MetaCyc_GJJ1_5689_MONOMER or MetaCyc_GJJ1_5883_MONOMER or MetaCyc_GJJ1_5930_MONOMER or MetaCyc_GJJ1_6154_MONOMER or MetaCyc_GJJ1_6401_MONOMER or MetaCyc_GJJ1_6576_MONOMER or MetaCyc_GJJ1_6641_MONOMER or MetaCyc_GJJ1_7141_MONOMER or MetaCyc_GJJ1_1310_MONOMER or MetaCyc_GJJ1_6334_MONOMER or MetaCyc_GJJ1_1180_MONOMER | -
hypoxanthine:NAD+ oxidoreductase | H2O + hypoxanthine + NAD(+) ⇌ H(+) + NADH(2-) + 9H-xanthine | intracellular | 1.1.1.204, 1.17.1.4 | RHA1_ro00133 or RHA1_ro00134 or RHA1_ro00135 or MetaCyc_GJJ1_3491_MONOMER or MetaCyc_GJJ1_5009_MONOMER or MetaCyc_GJJ1_5226_MONOMER or MetaCyc_GJJ1_134_MONOMER or MetaCyc_GJJ1_135_MONOMER or MetaCyc_GJJ1_5010_MONOMER | -
xanthine:NAD+ oxidoreductase | H(+) + NADH(2-) + 7,9-dihydro-1H-purine-2,6,8(3H)-trione ⇌ 9H-xanthine + H2O + NAD(+) | intracellular | 1.1.1.204, 1.17.1.4 | RHA1_ro00133 or RHA1_ro00134 or RHA1_ro00135 | -
urate,NADH:oxygen oxidoreductase (5-hydroxyisourate forming) | H(+) + NADH(2-) + dioxygen + 7,9-dihydro-1H-purine-2,6,8(3H)-trione ⇌ 5-hydroxyisouric acid + H2O + NAD(+) | intracellular | 1.14.13.113 | RHA1_ro01568 or RHA1_ro04509 | -
Urate:oxygen oxidoreductase | H2O + dioxygen + 7,9-dihydro-1H-purine-2,6,8(3H)-trione ⇌ 5-hydroxyisouric acid + hydrogen peroxide | intracellular | 1.7.3.3 | RHA1_ro01568 or RHA1_ro04509 | -
5-hydroxyisourate amidohydrolase | H(+) + 5-hydroxy-2-oxo-4-ureido-2,5-dihydro-1H-imidazole-5-carboxylate ⇌ 5-hydroxyisouric acid + H2O | intracellular | 3.5.2.17 | RHA1_ro01567 or RHA1_ro04510 or MetaCyc_GJJ1_4507_MONOMER | -
Hypoxanthine:oxygen oxidoreductase | H2O + hypoxanthine + dioxygen ⇌ 9H-xanthine + hydrogen peroxide | intracellular | 1.17.1.4, 1.17.3.2, 1.2.3.11 | RHA1_ro00133 or RHA1_ro00134 or RHA1_ro00135 | -
Xanthine:oxygen oxidoreductase | hydrogen peroxide + 7,9-dihydro-1H-purine-2,6,8(3H)-trione ⇌ 9H-xanthine + H2O + dioxygen | intracellular | 1.17.3.2 | RHA1_ro00133 or RHA1_ro00134 or RHA1_ro00135 | -
guanosine:phosphate alpha-D-ribosyltransferase | guanine + alpha-D-ribose 1-phosphate(2-) ⇌ guanosine + phosphate | intracellular | 2.4.2.1, 2.4.2.15 | RHA1_ro06257 or MetaCyc_GJJ1_6254_MONOMER | -
inosine:phosphate alpha-D-ribosyltransferase | hypoxanthine + alpha-D-ribose 1-phosphate(2-) ⇌ inosine + phosphate | intracellular | 2.4.2.1, 2.4.2.15, 2.4.2.44 | RHA1_ro06257 | -
Adenosine:phosphate alpha-D-ribosyltransferase | adenosine + phosphate ⇌ adenine + alpha-D-ribose 1-phosphate(2-) | intracellular | 2.4.2.1, 2.4.2.28 | RHA1_ro06257 or RHA1_ro00276 or RHA1_ro06433 or RHA1_ro07236 | -
D-Ribose 1,5-phosphomutase | alpha-D-ribose 1-phosphate(2-) ⇌ D-ribose 5-phosphate | intracellular | 5.4.2.2, 5.4.2.7 | RHA1_ro06413 | -
ATP:D-ribose-5-phosphate diphosphotransferase | H(+) + AMP + 5-phosphoribosyl diphosphate ⇌ ATP + D-ribose 5-phosphate | intracellular | 2.7.6.1 | RHA1_ro05723 or MetaCyc_GJJ1_5720_MONOMER | -
ADP-ribose ribophosphohydrolase | H2O + ADP-D-ribose ⇌ 2 H(+) + AMP + D-ribose 5-phosphate | intracellular | 3.6.1.-, 3.6.1.13, 3.6.1.21, 3.6.1.53 | RHA1_ro00930 or MetaCyc_GJJ1_929_MONOMER | -
(S)(+)-Allantoin racemase | Allantoin ⇌ Allantoin | intracellular | 5.1.99.3 | RHA1_ro04517 | -
1-(5-Phosphoribosyl)-5-amino-4-carboxyimidazole:L-aspartate ligase (ADP-forming) | H(+) + (2S)-2-[5-amino-1-(5-O-phosphonato-beta-D-ribosyl)imidazole-4-carboxamido]succinate + ADP + phosphate ⇌ ATP + L-aspartate(1-) + 5-amino-1-(5-phosphonato-D-ribosyl)imidazole-4-carboxylate | intracellular | 6.3.2.6 | RHA1_ro04817 or MetaCyc_GJJ1_4814_MONOMER | -
5-carboxyamino-1-(5-phospho-D-ribosyl)imidazole carboxymutase | 5-amino-1-(5-phosphonato-D-ribosyl)imidazole-4-carboxylate ⇌ 5-carboxylatoamino-1-(5-O-phosphonato-D-ribosyl)imidazole(3-) | intracellular | 5.4.99.18 | RHA1_ro06300 | -
ATP:ADP phosphatransferase | ATP + ADP ⇌ ATP + ADP | intracellular | 2.4.2.12, 2.7.4.6, 3.6.4.10 | RHA1_ro01315 or RHA1_ro01007 or RHA1_ro02565 or RHA1_ro03221 or RHA1_ro04800 | -
ATP:AMP phosphotransferase | AMP + ATP ⇌ 2 ADP | intracellular | 2.7.4.3 | RHA1_ro06154 or RHA1_ro07078 or MetaCyc_GJJ1_6151_MONOMER or MetaCyc_GJJ1_7074_MONOMER | -
ATP:adenosine 5'-phosphotransferase | H(+) + AMP + ADP ⇌ adenosine + ATP | intracellular | 2.7.1.20, 2.7.1.74 | RHA1_ro01139 or RHA1_ro04127 or MetaCyc_GJJ1_1138_MONOMER | -
Adenosine 5'-monophosphate phosphohydrolase | adenosine + phosphate ⇌ AMP + H2O | intracellular | 3.1.3.1, 3.1.3.2, 3.1.3.31, 3.1.3.5, 3.1.3.6, 3.6.1.11, 3.6.1.5, 3.6.1.9 | RHA1_ro04127 or RHA1_ro01139 | -
ATP:IDP phosphotransferase | H(+) + ATP + IDP ⇌ ITP(3-) + ADP | intracellular | 2.7.4.6 | RHA1_ro01315 | -
guanosine 3'-diphosphate 5'-triphosphate 5'-phosphohydrolase | 2 H(+) + guanosine 3',5'-bis(diphosphate) + phosphate ⇌ H(+) + guanosine 3'-diphosphate 5'-triphosphate + H2O | intracellular | 3.6.1.11, 3.6.1.40 | RHA1_ro02065 or RHA1_ro05780 | -
ATP:GTP 3'-diphosphotransferase | H(+) + AMP + guanosine 3'-diphosphate 5'-triphosphate ⇌ ATP + GTP | intracellular | 2.7.6.5 | RHA1_ro06900 or MetaCyc_GJJ1_6897_MONOMER | -
ATP:dIDP phosphotransferase | dIDP + ATP ⇌ dITP + ADP | intracellular | 2.7.4.6 | RHA1_ro01315 | -
ATP phosphohydrolase | H2O + ATP ⇌ H(+) + ADP + phosphate | intracellular | 3.6.3.6 | MetaCyc_GJJ1_1676_MONOMER or MetaCyc_GJJ1_2865_MONOMER or MetaCyc_GJJ1_6800_MONOMER or MetaCyc_GJJ1_6815_MONOMER or MetaCyc_GJJ1_8964_MONOMER or MetaCyc_GJJ1_9111_MONOMER or MetaCyc_GJJ1_9150_MONOMER or MetaCyc_GJJ1_1904_MONOMER or MetaCyc_GJJ1_4441_MONOMER or MetaCyc_GJJ1_4520_MONOMER or MetaCyc_GJJ1_4597_MONOMER or MetaCyc_GJJ1_5978_MONOMER | -

Genes: RHA1_ro01007, RHA1_ro02565, RHA1_ro03221, RHA1_ro04800, RHA1_ro01315, MetaCyc_GJJ1_1006_MONOMER, MetaCyc_GJJ1_2563_MONOMER, MetaCyc_GJJ1_3218_MONOMER, MetaCyc_GJJ1_4797_MONOMER, RHA1_ro05723, MetaCyc_GJJ1_5720_MONOMER, RHA1_ro06413, RHA1_ro06217, RHA1_ro06441, RHA1_ro06442, RHA1_ro00571, RHA1_ro04840, MetaCyc_GJJ1_4837_MONOMER, RHA1_ro04777, MetaCyc_GJJ1_4774_MONOMER, RHA1_ro02245, RHA1_ro05578, RHA1_ro05579, MetaCyc_GJJ1_5575_MONOMER, RHA1_ro04841, MetaCyc_GJJ1_4838_MONOMER, MetaCyc_GJJ1_5576_MONOMER, RHA1_ro04787, MetaCyc_GJJ1_315_MONOMER, MetaCyc_GJJ1_4784_MONOMER, RHA1_ro04817, MetaCyc_GJJ1_4814_MONOMER, RHA1_ro06655, RHA1_ro01460, RHA1_ro01942, RHA1_ro02184, RHA1_ro05084, RHA1_ro05168, MetaCyc_GJJ1_1459_MONOMER, MetaCyc_GJJ1_1556_MONOMER, MetaCyc_GJJ1_4328_MONOMER, MetaCyc_GJJ1_5165_MONOMER, MetaCyc_GJJ1_1940_MONOMER, MetaCyc_GJJ1_2182_MONOMER, MetaCyc_GJJ1_5081_MONOMER, RHA1_ro01961, RHA1_ro01962, RHA1_ro06162, RHA1_ro07156, RHA1_ro00990, RHA1_ro01069, RHA1_ro01126, RHA1_ro01286, RHA1_ro01831, RHA1_ro02325, RHA1_ro03667, RHA1_ro04199, RHA1_ro04354, RHA1_ro05104, RHA1_ro10065, MetaCyc_GJJ1_1314_MONOMER, MetaCyc_GJJ1_6214_MONOMER, MetaCyc_GJJ1_6438_MONOMER, MetaCyc_GJJ1_6439_MONOMER, RHA1_ro06154, RHA1_ro07078, MetaCyc_GJJ1_6151_MONOMER, MetaCyc_GJJ1_7074_MONOMER, RHA1_ro05551, RHA1_ro08616, MetaCyc_GJJ1_7895_MONOMER, MetaCyc_GJJ1_5548_MONOMER, RHA1_ro04127, RHA1_ro01139, MetaCyc_GJJ1_1138_MONOMER, RHA1_ro06899, MetaCyc_GJJ1_6896_MONOMER, RHA1_ro06027, RHA1_ro06251, MetaCyc_GJJ1_7094_MONOMER, MetaCyc_GJJ1_6024_MONOMER, MetaCyc_GJJ1_6248_MONOMER, RHA1_ro06257, MetaCyc_GJJ1_6254_MONOMER, RHA1_ro00276, RHA1_ro06433, RHA1_ro07236, RHA1_ro06199, RHA1_ro06200, RHA1_ro07243, MetaCyc_GJJ1_151_MONOMER, MetaCyc_GJJ1_6196_MONOMER, MetaCyc_GJJ1_6197_MONOMER, MetaCyc_GJJ1_7239_MONOMER, RHA1_ro06202, MetaCyc_GJJ1_6199_MONOMER, MetaCyc_GJJ1_5354_MONOMER, MetaCyc_GJJ1_5831_MONOMER, MetaCyc_GJJ1_6885_MONOMER, RHA1_ro04404, MetaCyc_GJJ1_4401_MONOMER, RHA1_ro07155, MetaCyc_GJJ1_7151_MONOMER, RHA1_ro03824, MetaCyc_GJJ1_4988_MONOMER, MetaCyc_GJJ1_3821_MONOMER, RHA1_ro02572, MetaCyc_GJJ1_2570_MONOMER, RHA1_ro02570, MetaCyc_GJJ1_2568_MONOMER, RHA1_ro01568, RHA1_ro04509, RHA1_ro05678, RHA1_ro05679, RHA1_ro05680, MetaCyc_GJJ1_5675_MONOMER, MetaCyc_GJJ1_5676_MONOMER, MetaCyc_GJJ1_5677_MONOMER, RHA1_ro04517, RHA1_ro01567, RHA1_ro04510, MetaCyc_GJJ1_4507_MONOMER, RHA1_ro02065, RHA1_ro05780, RHA1_ro06900, MetaCyc_GJJ1_6897_MONOMER, RHA1_ro01253, RHA1_ro01254, RHA1_ro01266, RHA1_ro01267, RHA1_ro01518, RHA1_ro01519, MetaCyc_GJJ1_1252_MONOMER, MetaCyc_GJJ1_1253_MONOMER, MetaCyc_GJJ1_1265_MONOMER, MetaCyc_GJJ1_1518_MONOMER, RHA1_ro01517, MetaCyc_GJJ1_1266_MONOMER, MetaCyc_GJJ1_1517_MONOMER, RHA1_ro00133, RHA1_ro00134, RHA1_ro00135, MetaCyc_GJJ1_3491_MONOMER, MetaCyc_GJJ1_5009_MONOMER, MetaCyc_GJJ1_5226_MONOMER, MetaCyc_GJJ1_134_MONOMER, MetaCyc_GJJ1_135_MONOMER, MetaCyc_GJJ1_5010_MONOMER, RHA1_ro04826, RHA1_ro04827, RHA1_ro04835, MetaCyc_GJJ1_4824_MONOMER, MetaCyc_GJJ1_4832_MONOMER, RHA1_ro01432, RHA1_ro05761, RHA1_ro01216, MetaCyc_GJJ1_1215_MONOMER, RHA1_ro00930, MetaCyc_GJJ1_929_MONOMER, RHA1_ro06299, MetaCyc_GJJ1_6296_MONOMER, RHA1_ro06300, RHA1_ro01566, RHA1_ro04511, MetaCyc_GJJ1_4508_MONOMER, MetaCyc_GJJ1_6297_MONOMER, MetaCyc_GJJ1_962_MONOMER, MetaCyc_GJJ1_1482_MONOMER, MetaCyc_GJJ1_1919_MONOMER, MetaCyc_GJJ1_5689_MONOMER, MetaCyc_GJJ1_5883_MONOMER, MetaCyc_GJJ1_5930_MONOMER, MetaCyc_GJJ1_6154_MONOMER, MetaCyc_GJJ1_6401_MONOMER, MetaCyc_GJJ1_6576_MONOMER, MetaCyc_GJJ1_6641_MONOMER, MetaCyc_GJJ1_7141_MONOMER, MetaCyc_GJJ1_1310_MONOMER, MetaCyc_GJJ1_6334_MONOMER, MetaCyc_GJJ1_1180_MONOMER, MetaCyc_GJJ1_1676_MONOMER, MetaCyc_GJJ1_2865_MONOMER, MetaCyc_GJJ1_6800_MONOMER, MetaCyc_GJJ1_6815_MONOMER, MetaCyc_GJJ1_8964_MONOMER, MetaCyc_GJJ1_9111_MONOMER, MetaCyc_GJJ1_9150_MONOMER, MetaCyc_GJJ1_1904_MONOMER, MetaCyc_GJJ1_4441_MONOMER, MetaCyc_GJJ1_4520_MONOMER, MetaCyc_GJJ1_4597_MONOMER, MetaCyc_GJJ1_5978_MONOMER